Fatty Acid Metabolism in bacterium SIT6
Subsystem of EMBL GEMs bacterium SIT6, a genome-scale metabolic model of bacterium SIT6. It holds 4 reactions.
The model file names no subsystems; reactions are grouped by the subsystem or pathway that their identifiers have in BiGG, VMH, KEGG or MetaCyc, so a group may be only a fragment of its pathway.

reaction | equation | compartment | EC | gene rule | PMID
FAO10 | ATP + 9 CoA + 7 FAD + 8 H2O + 8 NAD+ + Octadecenoate (n-C18:1) -> 9 Acetyl-CoA + AMP + 7 FADH2 + 8 H+ + 8 NADH + Diphosphate | cytosol | - | - | -
FAO11 | ATP + 8 CoA + 6 FAD + 7 H2O + Hexadecenoate (n-C16:1) + 7 NAD+ -> 8 Acetyl-CoA + AMP + 6 FADH2 + 7 H+ + 7 NADH + Diphosphate | cytosol | - | - | -
FAO2: Fatty acid oxidation (n-C16:0) | ATP + 8 CoA + 7 FAD + 7 H2O + Hexadecanoate (n-C16:0) + 7 NAD+ -> 8 Acetyl-CoA + AMP + 7 FADH2 + 7 H+ + 7 NADH + Diphosphate | cytosol | - | - | -
FAS200 | 3 H+ + Malonyl-CoA + 2 NADPH + Octadecanoate (n-C18:0) -> CO2 + CoA + H2O + 2 NADP+ + Arachidic acid | cytosol | - | - | -